# Triacylglycerol Degradation TG(20:1(13Z)/18:3(9Z,12Z,15Z)/16:0) (SMP0013834, PW014698)

Organism: Arabidopsis thaliana
Category: Metabolite Pathway / Metabolic

## Description
In higher plants, the primary seed storage reserve is triacylglycerol rather than carbohydrates. Thus, triacylglycerol degradation is an important pathway from which plants obtain energy for growth. First, triacylglycerol lipase, an enzyme localized to the oil body (storage vacuole) membrane, catalyzes the conversion of a triglyceride into a 1,2-diglyceride. Second, the predicted enzyme diglyceride lipase (coloured orange in the image) is theorized to catalyze the conversion of a 1,2-diglyceride iinto a 2-acylglycerol. Third, a 2-acylglycerol is spontaneously converted into a 1-monoglyceride. Fourth, acylhydrolase catalyzes the conversion of a 1-monoglyceride into glycerol. Fifth, glycerol kinase catalyzes the conversion of glycerol into glycerol 3-phosphate. Sixth, glycerol-3-phosphate dehydrogenase (coloured dark green in the image), localized to the mitochondrial inner membrane, catalyzes the conversion of glycerol 3-phosphate into glycerone phosphate.

## Steps
1. TG(20:1(13Z)/18:3(9Z,12Z,15Z)/16:0) + Water => DG(20:1(13Z)/18:3(9Z,12Z,15Z)/0:0) + Palmitic acid + Hydrogen Ion; enzyme: triacylglycerol lipase (SDP1); EC 3.1.1.3
2. Water + DG(20:1(13Z)/18:3(9Z,12Z,15Z)/0:0) => MG(0:0/18:3(9Z,12Z,15Z)/0:0) + Hydrogen Ion + Paullinic acid; enzyme: diglyceride lipase (?); EC 3.1.1.34/3.1.1.79
3. MG(0:0/18:3(9Z,12Z,15Z)/0:0) => MG(18:3(9Z,12Z,15Z)/0:0/0:0); spontaneous
4. Water + MG(18:3(9Z,12Z,15Z)/0:0/0:0) => Glycerol + Alpha-Linolenic acid + Hydrogen Ion; enzyme: acylhydrolase (DSEL); EC 3.1.1.23
5. Glycerol + Adenosine triphosphate <=> Adenosine diphosphate + Hydrogen Ion + Glycerol 3-phosphate; enzyme: glycerol kinase (NHO1); EC 2.7.1.30
6. Transport: Glycerol 3-phosphate [Cytosol] => Glycerol 3-phosphate [Mitochondrial Inner Membrane]; transporter: glycerol 3-phosphate transporter (?)
7. Glycerol 3-phosphate + an electron-transfer quinone => Glycerone phosphate + electron-transfer quinol; enzyme: glycerol-3-phosphate dehydrogenase (SDP6); EC 1.1.5.3

## Linked pathways
diacylglycerol and triacylglycerol biosynthesis via TG(20:1(13Z)/18:3(9Z,12Z,15Z)/16:0)

## Proteins
glycerol kinase (NHO1, Q9M8L4); acylhydrolase (DSEL, O49523); glycerol 3-phosphate transporter (?, Z0Z000); glycerol-3-phosphate dehydrogenase (SDP6, Q9SS48); diglyceride lipase (?, Z0Z000); triacylglycerol lipase (SDP1, Q9LZA6)

## Metabolites
Adenosine diphosphate; Adenosine triphosphate; Alpha-Linolenic acid; DG(20:1(13Z)/18:3(9Z,12Z,15Z)/0:0); Glycerol; Glycerol 3-phosphate; Glycerone phosphate; Hydrogen Ion; MG(0:0/18:3(9Z,12Z,15Z)/0:0); MG(18:3(9Z,12Z,15Z)/0:0/0:0); Palmitic acid; Paullinic acid; TG(20:1(13Z)/18:3(9Z,12Z,15Z)/16:0); Water; an electron-transfer quinone; electron-transfer quinol

## References
PMID 22303259, PMID 21477884, PMID 14756771, PMID 12586344, PMID 11130712, PMID 27862469, PMID 11130713